Nitrogen metabolism in Rhizobium rhizosphaerae MH17
Subsystem of EMBL GEMs Rhizobium rhizosphaerae MH17, a genome-scale metabolic model of Rhizobium rhizosphaerae MH17. It holds 7 reactions and 7 genes.
The model file names no subsystems; reactions are grouped by the subsystem or pathway that their identifiers have in BiGG, VMH, KEGG or MetaCyc, so a group may be only a fragment of its pathway.

1. Allantoinase (ALLTN), EC 3.5.2.5
   Allantoin + H2O → Allantoate + H+  (cytosol)
   Genes: WP_075633287.1

2. GLYCL 2 (GLYCL_2), EC 2.1.2.10
   CO2 + 5,10-Methylenetetrahydrofolate + NADH + Ammonium → Glycine + NAD+ + 5,6,7,8-Tetrahydrofolate  (cytosol)
   Genes: WP_075633908.1 or WP_075635509.1

3. Carboxylic acid dissociation (H2CO3D)
   CO2 + H2O ⇌ Carbonic acid  (cytosol)
   Genes: WP_075635942.1

4. Nitric oxide dioxygenase (NODOx), EC 1.14.12.17
   NADH + 2 Nitric oxide + 2 O2 → H+ + NAD+ + 2 Nitrate  (cytosol)
   Genes: WP_075634139.1

5. Ferredoxin-nitrate reductase (NAR_syn), EC 1.7.7.2
   2 H+ + Nitrate + 2 Reduced ferredoxin → H2O + Nitrite + 2 Oxidized ferredoxin  (cytosol)
   Genes: WP_075634134.1

6. Nitric oxide dioxygenase (NODOy), EC 1.14.12.17
   NADPH + 2 Nitric oxide + 2 O2 → H+ + NADP+ + 2 Nitrate  (cytosol)
   Genes: WP_075634139.1

7. Ureidoglycolate hydrolase (UGLYCH), EC 3.5.3.19
   2 H+ + H2O + (-)-Ureidoglycolate → CO2 + Glyoxylate + 2 Ammonium  (cytosol)
   Genes: WP_075633284.1

Genes: WP_075633287.1, WP_075633908.1, WP_075635509.1, WP_075635942.1, WP_075634134.1, WP_075634139.1, WP_075633284.1